A KEGG organism pathway
Organism: Halomonas sp. 'Soap Lake #7' (Prokaryotes > Bacteria > other Gammaproteobacteria > Halomonas)
The steps and any description are KEGG's general ones. This genome's genes are matched to them by orthology.
Only part of this genome's gene assignments is listed here.

[Reaction sequence 1]
1) Choline => Betaine aldehyde. Choline + Acceptor <=> Betaine aldehyde + Reduced acceptor (R01025, EC 1.1.99.1). Catalysed by choline dehydrogenase: B2G49_06260.
2) Betaine aldehyde => Betaine. Betaine aldehyde + NAD+ + H2O <=> Betaine + NADH + 2 H+ (R02565, EC 1.2.1.8). Catalysed by betaine-aldehyde dehydrogenase: B2G49_06265, B2G49_14650. Alternatively: Betaine aldehyde + NADP+ + H2O <=> Betaine + NADPH + 2 H+ (R02566, EC 1.2.1.8). Catalysed by betaine-aldehyde dehydrogenase: B2G49_06265, B2G49_14650.

[Reaction sequence 2 (genes listed for only part of it)]
1) Tetrahydrofolate <=> 5,10-Methylenetetrahydrofolate. 5,10-Methylenetetrahydrofolate + Glycine + H2O <=> Tetrahydrofolate + L-Serine (R00945, EC 2.1.2.1). Catalysed by glycine hydroxymethyltransferase: glyA (B2G49_02040), glyA (B2G49_10710), glyA (B2G49_16330).
2) 5,10-Methylenetetrahydrofolate <=> 5,10-Methenyltetrahydrofolate. 5,10-Methylenetetrahydrofolate + NADP+ <=> 5,10-Methenyltetrahydrofolate + NADPH (R01220, EC 1.5.1.5). Catalysed by methylenetetrahydrofolate dehydrogenase (NADP+) / methenyltetrahydrofolate cyclohydrolase: B2G49_06985.
3) 5,10-Methenyltetrahydrofolate <=> 10-Formyltetrahydrofolate. 5,10-Methenyltetrahydrofolate + H2O <=> 10-Formyltetrahydrofolate + H+ (R01655, EC 3.5.4.9). Catalysed by methylenetetrahydrofolate dehydrogenase (NADP+) / methenyltetrahydrofolate cyclohydrolase: B2G49_06985.
4) 10-Formyltetrahydrofolate <=> Tetrahydrofolate. Reaction R00943.

[Further reactions]
L-Methionine => S-Adenosyl-L-methionine. Orthophosphate + Diphosphate + S-Adenosyl-L-methionine <=> ATP + L-Methionine + H2O (R00177, EC 2.5.1.6). Catalysed by S-adenosylmethionine synthetase: B2G49_19340.
5-Methyltetrahydrofolate <=> Tetrahydrofolate. 5-Methyltetrahydrofolate + L-Homocysteine <=> Tetrahydrofolate + L-Methionine (R00946, EC 2.1.1.13). Catalysed by 5-methyltetrahydrofolate--homocysteine methyltransferase: B2G49_07300.
Tetrahydrofolate <=> 5,10-Methylenetetrahydrofolate. [Protein]-S8-aminomethyldihydrolipoyllysine + Tetrahydrofolate <=> Dihydrolipoylprotein + 5,10-Methylenetetrahydrofolate + Ammonia (R04125, EC 2.1.2.10). Catalysed by glycine cleavage system T protein (aminomethyltransferase): gcvT (B2G49_06910).
5,10-Methylenetetrahydrofolate <=> Dihydrofolate. dUMP + 5,10-Methylenetetrahydrofolate <=> Dihydrofolate + dTMP (R02101, EC 2.1.1.45). Catalysed by thymidylate synthase: B2G49_04100.
Dihydrofolate <=> Tetrahydrofolate. Tetrahydrofolate + NAD+ <=> Dihydrofolate + NADH + H+ (R00936, EC 1.5.1.3). Catalysed by dihydrofolate reductase: B2G49_04105.
Dihydrofolate <=> Tetrahydrofolate. Tetrahydrofolate + NADP+ <=> Dihydrofolate + NADPH + H+ (R00939, EC 1.5.1.3). Catalysed by dihydrofolate reductase: B2G49_04105.
5,10-Methylenetetrahydrofolate => 5-Methyltetrahydrofolate. 5-Methyltetrahydrofolate + NAD+ <=> 5,10-Methylenetetrahydrofolate + NADH + H+ (R07168, EC 1.5.1.54). Catalysed by methylenetetrahydrofolate reductase (NADH): B2G49_19355.
5,10-Methenyltetrahydrofolate => Folinic acid. Folinic acid <=> 5,10-Methenyltetrahydrofolate + H2O (R02300, EC 2.1.2.10). Catalysed by glycine cleavage system T protein (aminomethyltransferase): gcvT.
Folinic acid => 5,10-Methenyltetrahydrofolate. ATP + Folinic acid + H+ <=> ADP + Orthophosphate + 5,10-Methenyltetrahydrofolate (R02301, EC 6.3.3.2). Catalysed by 5-formyltetrahydrofolate cyclo-ligase: B2G49_19170.
5,10-Methenyltetrahydrofolate => Tetrahydrofolate. 5'-Phosphoribosylglycinamide + 5,10-Methenyltetrahydrofolate + H2O <=> 5'-Phosphoribosyl-N-formylglycinamide + Tetrahydrofolate (R04326, EC 2.1.2.2). Catalysed by phosphoribosylglycinamide formyltransferase 1: B2G49_08270, B2G49_21040.
10-Formyltetrahydrofolate => Tetrahydrofolate. 10-Formyltetrahydrofolate + H2O <=> Formate + Tetrahydrofolate (R00944, EC 3.5.1.10). Catalysed by formyltetrahydrofolate deformylase: B2G49_08155, B2G49_16305.
10-Formyltetrahydrofolate <=> Tetrahydrofolate. 10-Formyltetrahydrofolate + 5'-Phosphoribosylglycinamide <=> Tetrahydrofolate + 5'-Phosphoribosyl-N-formylglycinamide (R04325, EC 2.1.2.2). Catalysed by phosphoribosylglycinamide formyltransferase 1: B2G49_08270, B2G49_21040.
10-Formyltetrahydrofolate <=> Tetrahydrofolate. 10-Formyltetrahydrofolate + 1-(5'-Phosphoribosyl)-5-amino-4-imidazolecarboxamide <=> Tetrahydrofolate + 1-(5'-Phosphoribosyl)-5-formamido-4-imidazolecarboxamide (R04560, EC 2.1.2.3). Catalysed by phosphoribosylaminoimidazolecarboxamide formyltransferase / IMP cyclohydrolase: B2G49_06565.
Folate => Tetrahydrofolate. Tetrahydrofolate + 2 NAD+ <=> Folate + 2 NADH + 2 H+ (R00937, EC 1.5.1.3). Catalysed by dihydrofolate reductase: B2G49_04105.
Folate => Tetrahydrofolate. Tetrahydrofolate + 2 NADP+ <=> Folate + 2 NADPH + 2 H+ (R00940, EC 1.5.1.3). Catalysed by dihydrofolate reductase: B2G49_04105.
Folate <=> Dihydrofolate. Dihydrofolate + NAD+ <=> Folate + NADH + H+ (R02235, EC 1.5.1.3). Catalysed by dihydrofolate reductase: B2G49_04105.
Folate <=> Dihydrofolate. Dihydrofolate + NADP+ <=> Folate + NADPH + H+ (R02236, EC 1.5.1.3). Catalysed by dihydrofolate reductase: B2G49_04105.

[Other genes on the map]
B2G49_06890: glycine dehydrogenase (aminomethyl-transferring) [K00281; EC 1.4.4.2]
B2G49_03175: dihydrolipoyl dehydrogenase [K00382; EC 1.8.1.4]
B2G49_17235: dihydrolipoyl dehydrogenase [K00382; EC 1.8.1.4]
B2G49_06895: glycine cleavage system H protein [K02437]

The pathway described above: One carbon pool by folate - Halomonas sp. 'Soap Lake #7'
KEGG pathway haso00670
Class: Metabolism > Metabolism of cofactors and vitamins

[Modules complete in this genome]
Betaine biosynthesis, choline => betaine (M00555)
Glycine cleavage system (M00621)
